A KEGG organism pathway
Organism: Aureimonas sp. AU20 (Prokaryotes > Bacteria > Alphaproteobacteria > Aureimonas)
Projected from a reference pathway through KEGG orthologs, so not all of it need apply to this organism.

## Reaction sequence 1
1) Acetyl-[acyl-carrier protein] + Malonyl-[acyl-carrier protein] => Acetoacetyl-[acp]. Acetyl-[acyl-carrier protein] + Malonyl-[acyl-carrier protein] <=> Acetoacetyl-[acp] + CO2 + Acyl-carrier protein (R04355, EC 2.3.1.179, 2.3.1.41). Catalysed by 3-oxoacyl-[acyl-carrier-protein] synthase I: M673_00055; 3-oxoacyl-[acyl-carrier-protein] synthase II: M673_13055, M673_14140, M673_14145.
2) Acetoacetyl-[acp] <=> (3R)-3-Hydroxybutanoyl-[acyl-carrier protein]. (3R)-3-Hydroxybutanoyl-[acyl-carrier protein] + NADP+ <=> Acetoacetyl-[acp] + NADPH + H+ (R04533, EC 1.1.1.100). Catalysed by 3-oxoacyl-[acyl-carrier protein] reductase: M673_00830, M673_04110, M673_06415, M673_13065, M673_22095.
3) (3R)-3-Hydroxybutanoyl-[acyl-carrier protein] <=> But-2-enoyl-[acyl-carrier protein]. (3R)-3-Hydroxybutanoyl-[acyl-carrier protein] <=> But-2-enoyl-[acyl-carrier protein] + H2O (R04428, EC 4.2.1.59). Catalysed by 3-hydroxyacyl-[acyl-carrier protein] dehydratase / trans-2-decenoyl-[acyl-carrier protein] isomerase: M673_00050; 3-hydroxyacyl-[acyl-carrier-protein] dehydratase: M673_11160.
4) But-2-enoyl-[acyl-carrier protein] <=> Butyryl-[acp]. Butyryl-[acp] + NAD+ <=> But-2-enoyl-[acyl-carrier protein] + NADH + H+ (R04429, EC 1.3.1.9). Catalysed by enoyl-[acyl-carrier protein] reductase I: M673_00060, M673_09640. Alternatively: Butyryl-[acp] + NADP+ <=> But-2-enoyl-[acyl-carrier protein] + NADPH + H+ (R04430, EC 1.3.1.10). Catalysed by enoyl-[acyl-carrier protein] reductase I: M673_00060, M673_09640.
5) Butyryl-[acp] + Malonyl-[acyl-carrier protein] => 3-Oxohexanoyl-[acp]. Butyryl-[acp] + Malonyl-[acyl-carrier protein] <=> 3-Oxohexanoyl-[acp] + CO2 + Acyl-carrier protein (R04952, EC 2.3.1.179, 2.3.1.41). Catalysed by 3-oxoacyl-[acyl-carrier-protein] synthase I: M673_00055; 3-oxoacyl-[acyl-carrier-protein] synthase II: M673_13055, M673_14140, M673_14145.
6) 3-Oxohexanoyl-[acp] <=> (3R)-3-Hydroxyhexanoyl-[acyl-carrier protein]. (3R)-3-Hydroxyhexanoyl-[acyl-carrier protein] + NADP+ <=> 3-Oxohexanoyl-[acp] + NADPH + H+ (R04953, EC 1.1.1.100). Catalysed by 3-oxoacyl-[acyl-carrier protein] reductase: M673_00830, M673_04110, M673_06415, M673_13065, M673_22095.
7) (3R)-3-Hydroxyhexanoyl-[acyl-carrier protein] <=> trans-Hex-2-enoyl-[acp]. (3R)-3-Hydroxyhexanoyl-[acyl-carrier protein] <=> trans-Hex-2-enoyl-[acp] + H2O (R04954, EC 4.2.1.59). Catalysed by 3-hydroxyacyl-[acyl-carrier protein] dehydratase / trans-2-decenoyl-[acyl-carrier protein] isomerase: M673_00050; 3-hydroxyacyl-[acyl-carrier-protein] dehydratase: M673_11160.
8) trans-Hex-2-enoyl-[acp] <=> Hexanoyl-[acp]. Hexanoyl-[acp] + NAD+ <=> trans-Hex-2-enoyl-[acp] + NADH + H+ (R04955, EC 1.3.1.9). Catalysed by enoyl-[acyl-carrier protein] reductase I: M673_00060, M673_09640. Alternatively: Hexanoyl-[acp] + NADP+ <=> trans-Hex-2-enoyl-[acp] + NADPH + H+ (R04956, EC 1.3.1.10). Catalysed by enoyl-[acyl-carrier protein] reductase I: M673_00060, M673_09640.
9) Hexanoyl-[acp] + Malonyl-[acyl-carrier protein] => 3-Oxooctanoyl-[acp]. Hexanoyl-[acp] + Malonyl-[acyl-carrier protein] <=> 3-Oxooctanoyl-[acp] + CO2 + Acyl-carrier protein (R04957, EC 2.3.1.179, 2.3.1.41). Catalysed by 3-oxoacyl-[acyl-carrier-protein] synthase I: M673_00055; 3-oxoacyl-[acyl-carrier-protein] synthase II: M673_13055, M673_14140, M673_14145.
10) 3-Oxooctanoyl-[acp] <=> (3R)-3-Hydroxyoctanoyl-[acyl-carrier protein]. (3R)-3-Hydroxyoctanoyl-[acyl-carrier protein] + NADP+ <=> 3-Oxooctanoyl-[acp] + NADPH + H+ (R04536, EC 1.1.1.100). Catalysed by 3-oxoacyl-[acyl-carrier protein] reductase: M673_00830, M673_04110, M673_06415, M673_13065, M673_22095.
11) (3R)-3-Hydroxyoctanoyl-[acyl-carrier protein] <=> trans-Oct-2-enoyl-[acp]. (3R)-3-Hydroxyoctanoyl-[acyl-carrier protein] <=> trans-Oct-2-enoyl-[acp] + H2O (R04537, EC 4.2.1.59). Catalysed by 3-hydroxyacyl-[acyl-carrier protein] dehydratase / trans-2-decenoyl-[acyl-carrier protein] isomerase: M673_00050; 3-hydroxyacyl-[acyl-carrier-protein] dehydratase: M673_11160.
12) trans-Oct-2-enoyl-[acp] <=> Octanoyl-[acp]. Octanoyl-[acp] + NAD+ <=> trans-Oct-2-enoyl-[acp] + NADH + H+ (R04958, EC 1.3.1.9). Catalysed by enoyl-[acyl-carrier protein] reductase I: M673_00060, M673_09640. Alternatively: Octanoyl-[acp] + NADP+ <=> trans-Oct-2-enoyl-[acp] + NADPH + H+ (R04959, EC 1.3.1.10). Catalysed by enoyl-[acyl-carrier protein] reductase I: M673_00060, M673_09640.
13) Octanoyl-[acp] + Malonyl-[acyl-carrier protein] => 3-Oxodecanoyl-[acp]. Octanoyl-[acp] + Malonyl-[acyl-carrier protein] <=> 3-Oxodecanoyl-[acp] + CO2 + Acyl-carrier protein (R04960, EC 2.3.1.179, 2.3.1.41). Catalysed by 3-oxoacyl-[acyl-carrier-protein] synthase I: M673_00055; 3-oxoacyl-[acyl-carrier-protein] synthase II: M673_13055, M673_14140, M673_14145.
14) 3-Oxodecanoyl-[acp] <=> (3R)-3-Hydroxydecanoyl-[acyl-carrier protein]. (3R)-3-Hydroxydecanoyl-[acyl-carrier protein] + NADP+ <=> 3-Oxodecanoyl-[acp] + NADPH (R04534, EC 1.1.1.100). Catalysed by 3-oxoacyl-[acyl-carrier protein] reductase: M673_00830, M673_04110, M673_06415, M673_13065, M673_22095.
15) (3R)-3-Hydroxydecanoyl-[acyl-carrier protein] <=> trans-Dec-2-enoyl-[acp]. (3R)-3-Hydroxydecanoyl-[acyl-carrier protein] <=> trans-Dec-2-enoyl-[acp] + H2O (R04535, EC 4.2.1.59). Catalysed by 3-hydroxyacyl-[acyl-carrier protein] dehydratase / trans-2-decenoyl-[acyl-carrier protein] isomerase: M673_00050; 3-hydroxyacyl-[acyl-carrier-protein] dehydratase: M673_11160.
16) trans-Dec-2-enoyl-[acp] <=> Decanoyl-[acp]. Decanoyl-[acp] + NAD+ <=> trans-Dec-2-enoyl-[acp] + NADH + H+ (R04961, EC 1.3.1.9). Catalysed by enoyl-[acyl-carrier protein] reductase I: M673_00060, M673_09640. Alternatively: Decanoyl-[acp] + NADP+ <=> trans-Dec-2-enoyl-[acp] + NADPH + H+ (R04962, EC 1.3.1.10). Catalysed by enoyl-[acyl-carrier protein] reductase I: M673_00060, M673_09640.
17) Decanoyl-[acp] + Malonyl-[acyl-carrier protein] => 3-Oxododecanoyl-[acp]. Decanoyl-[acp] + Malonyl-[acyl-carrier protein] <=> 3-Oxododecanoyl-[acp] + CO2 + Acyl-carrier protein (R04963, EC 2.3.1.179, 2.3.1.41). Catalysed by 3-oxoacyl-[acyl-carrier-protein] synthase I: M673_00055; 3-oxoacyl-[acyl-carrier-protein] synthase II: M673_13055, M673_14140, M673_14145.
18) 3-Oxododecanoyl-[acp] <=> (3R)-3-Hydroxydodecanoyl-[acyl-carrier protein]. (3R)-3-Hydroxydodecanoyl-[acyl-carrier protein] + NADP+ <=> 3-Oxododecanoyl-[acp] + NADPH + H+ (R04964, EC 1.1.1.100). Catalysed by 3-oxoacyl-[acyl-carrier protein] reductase: M673_00830, M673_04110, M673_06415, M673_13065, M673_22095.
19) (3R)-3-Hydroxydodecanoyl-[acyl-carrier protein] <=> trans-Dodec-2-enoyl-[acp]. (3R)-3-Hydroxydodecanoyl-[acyl-carrier protein] <=> trans-Dodec-2-enoyl-[acp] + H2O (R04965, EC 4.2.1.59). Catalysed by 3-hydroxyacyl-[acyl-carrier protein] dehydratase / trans-2-decenoyl-[acyl-carrier protein] isomerase: M673_00050; 3-hydroxyacyl-[acyl-carrier-protein] dehydratase: M673_11160.
20) trans-Dodec-2-enoyl-[acp] <=> Dodecanoyl-[acyl-carrier protein]. Dodecanoyl-[acyl-carrier protein] + NAD+ <=> trans-Dodec-2-enoyl-[acp] + NADH + H+ (R04724, EC 1.3.1.9). Catalysed by enoyl-[acyl-carrier protein] reductase I: M673_00060, M673_09640. Alternatively: Dodecanoyl-[acyl-carrier protein] + NADP+ <=> trans-Dodec-2-enoyl-[acp] + NADPH + H+ (R04725, EC 1.3.1.10). Catalysed by enoyl-[acyl-carrier protein] reductase I: M673_00060, M673_09640.
21) Dodecanoyl-[acyl-carrier protein] + Malonyl-[acyl-carrier protein] => 3-Oxotetradecanoyl-[acp]. Dodecanoyl-[acyl-carrier protein] + Malonyl-[acyl-carrier protein] <=> 3-Oxotetradecanoyl-[acp] + CO2 + Acyl-carrier protein (R04726, EC 2.3.1.179, 2.3.1.41). Catalysed by 3-oxoacyl-[acyl-carrier-protein] synthase I: M673_00055; 3-oxoacyl-[acyl-carrier-protein] synthase II: M673_13055, M673_14140, M673_14145.
22) 3-Oxotetradecanoyl-[acp] <=> (3R)-3-Hydroxytetradecanoyl-[acyl-carrier protein]. (3R)-3-Hydroxytetradecanoyl-[acyl-carrier protein] + NADP+ <=> 3-Oxotetradecanoyl-[acp] + NADPH + H+ (R04566, EC 1.1.1.100). Catalysed by 3-oxoacyl-[acyl-carrier protein] reductase: M673_00830, M673_04110, M673_06415, M673_13065, M673_22095.
23) (3R)-3-Hydroxytetradecanoyl-[acyl-carrier protein] <=> trans-Tetradec-2-enoyl-[acp]. (3R)-3-Hydroxytetradecanoyl-[acyl-carrier protein] <=> trans-Tetradec-2-enoyl-[acp] + H2O (R04568, EC 4.2.1.59). Catalysed by 3-hydroxyacyl-[acyl-carrier protein] dehydratase / trans-2-decenoyl-[acyl-carrier protein] isomerase: M673_00050; 3-hydroxyacyl-[acyl-carrier-protein] dehydratase: M673_11160.
24) trans-Tetradec-2-enoyl-[acp] <=> Tetradecanoyl-[acp]. Tetradecanoyl-[acp] + NAD+ <=> trans-Tetradec-2-enoyl-[acp] + NADH + H+ (R04966, EC 1.3.1.9). Catalysed by enoyl-[acyl-carrier protein] reductase I: M673_00060, M673_09640. Alternatively: Tetradecanoyl-[acp] + NADP+ <=> trans-Tetradec-2-enoyl-[acp] + NADPH + H+ (R04967, EC 1.3.1.10). Catalysed by enoyl-[acyl-carrier protein] reductase I: M673_00060, M673_09640.
25) Tetradecanoyl-[acp] + Malonyl-[acyl-carrier protein] => 3-Oxohexadecanoyl-[acp]. Tetradecanoyl-[acp] + Malonyl-[acyl-carrier protein] <=> 3-Oxohexadecanoyl-[acp] + CO2 + Acyl-carrier protein (R04968, EC 2.3.1.179, 2.3.1.41). Catalysed by 3-oxoacyl-[acyl-carrier-protein] synthase I: M673_00055; 3-oxoacyl-[acyl-carrier-protein] synthase II: M673_13055, M673_14140, M673_14145.
26) 3-Oxohexadecanoyl-[acp] <=> (3R)-3-Hydroxypalmitoyl-[acyl-carrier protein]. (3R)-3-Hydroxypalmitoyl-[acyl-carrier protein] + NADP+ <=> 3-Oxohexadecanoyl-[acp] + NADPH + H+ (R04543, EC 1.1.1.100). Catalysed by 3-oxoacyl-[acyl-carrier protein] reductase: M673_00830, M673_04110, M673_06415, M673_13065, M673_22095.
27) (3R)-3-Hydroxypalmitoyl-[acyl-carrier protein] <=> trans-Hexadec-2-enoyl-[acp]. (3R)-3-Hydroxypalmitoyl-[acyl-carrier protein] <=> trans-Hexadec-2-enoyl-[acp] + H2O (R04544, EC 4.2.1.59). Catalysed by 3-hydroxyacyl-[acyl-carrier protein] dehydratase / trans-2-decenoyl-[acyl-carrier protein] isomerase: M673_00050; 3-hydroxyacyl-[acyl-carrier-protein] dehydratase: M673_11160.
28) trans-Hexadec-2-enoyl-[acp] <=> Hexadecanoyl-[acp]. Hexadecanoyl-[acp] + NAD+ <=> trans-Hexadec-2-enoyl-[acp] + NADH + H+ (R04969, EC 1.3.1.9). Catalysed by enoyl-[acyl-carrier protein] reductase I: M673_00060, M673_09640. Alternatively: Hexadecanoyl-[acp] + NADP+ <=> trans-Hexadec-2-enoyl-[acp] + NADPH + H+ (R04970, EC 1.3.1.10). Catalysed by enoyl-[acyl-carrier protein] reductase I: M673_00060, M673_09640.

## Reaction sequence 2 (genes listed for only part of it)
1) Acetyl-CoA <=> Malonyl-CoA. ATP + Acetyl-CoA + HCO3- <=> ADP + Orthophosphate + Malonyl-CoA (R00742, EC 6.4.1.2). Catalysed by acetyl-CoA carboxylase, biotin carboxylase subunit: M673_11580, M673_22900; acetyl-CoA carboxylase carboxyl transferase subunit alpha: M673_16575; acetyl-CoA carboxylase carboxyl transferase subunit beta: M673_00135; acetyl-CoA carboxylase biotin carboxyl carrier protein: M673_11575, M673_22905; acetyl-CoA/propionyl-CoA/long-chain acyl-CoA carboxylase, biotin carboxylase, biotin carboxyl carrier protein: M673_18725.
2) Malonyl-CoA => Malonyl-[acyl-carrier protein]. Malonyl-CoA + Acyl-carrier protein <=> CoA + Malonyl-[acyl-carrier protein] (R01626, EC 2.3.1.39). Catalysed by [acyl-carrier-protein] S-malonyltransferase: M673_13070.
3) From the substrate of step 1: Acetyl-CoA => Acetyl-[acyl-carrier protein]. Reaction R01624. No gene is listed for this step.
4) Acetyl-[acyl-carrier protein] + Malonyl-[acyl-carrier protein] => Acetoacetyl-[acp]. Reaction R04355 (M673_00055, M673_13055, M673_14140, M673_14145), as in step 1 of reaction sequence 1.
- Alternative to steps 3-4: Acetyl-CoA + Malonyl-[acyl-carrier protein] => Acetoacetyl-[acp]. Acetyl-CoA + Malonyl-[acyl-carrier protein] <=> Acetoacetyl-[acp] + CoA + CO2 (R10707, EC 2.3.1.180). Catalysed by 3-oxoacyl-[acyl-carrier-protein] synthase III: M673_12785.

## Further reactions
- Hexadecanoic acid => Palmitoyl-CoA. ATP + Hexadecanoic acid + CoA <=> AMP + Palmitoyl-CoA + Diphosphate (R01280, EC 6.2.1.3). Catalysed by long-chain-fatty-acid---CoA ligase: M673_01900.
- Acyl-[acyl-carrier protein] + Malonyl-[acyl-carrier protein] => 3-Oxoacyl-[acyl-carrier protein]. Acyl-[acyl-carrier protein] + Malonyl-[acyl-carrier protein] <=> 3-Oxoacyl-[acyl-carrier protein] + CO2 + Acyl-carrier protein (R02768, EC 2.3.1.179, 2.3.1.41). Catalysed by 3-oxoacyl-[acyl-carrier-protein] synthase I: M673_00055; 3-oxoacyl-[acyl-carrier-protein] synthase II: M673_13055, M673_14140, M673_14145.
- 3-Oxoacyl-[acyl-carrier protein] <=> (3R)-3-Hydroxyacyl-[acyl-carrier protein]. (3R)-3-Hydroxyacyl-[acyl-carrier protein] + NADP+ <=> 3-Oxoacyl-[acyl-carrier protein] + NADPH + H+ (R02767, EC 1.1.1.100). Catalysed by 3-oxoacyl-[acyl-carrier protein] reductase: M673_00830, M673_04110, M673_06415, M673_13065, M673_22095.
- (3R)-3-Hydroxyacyl-[acyl-carrier protein] <=> trans-2,3-Dehydroacyl-[acyl-carrier protein]. (3R)-3-Hydroxyacyl-[acyl-carrier protein] <=> trans-2,3-Dehydroacyl-[acyl-carrier protein] + H2O (R10208, EC 4.2.1.59). Catalysed by 3-hydroxyacyl-[acyl-carrier protein] dehydratase / trans-2-decenoyl-[acyl-carrier protein] isomerase: M673_00050; 3-hydroxyacyl-[acyl-carrier-protein] dehydratase: M673_11160.
- trans-2,3-Dehydroacyl-[acyl-carrier protein] <=> Acyl-[acyl-carrier protein]. Acyl-[acyl-carrier protein] + NAD+ <=> trans-2,3-Dehydroacyl-[acyl-carrier protein] + NADH + H+ (R01403, EC 1.3.1.9). Catalysed by enoyl-[acyl-carrier protein] reductase I: M673_00060, M673_09640.
- trans-2,3-Dehydroacyl-[acyl-carrier protein] <=> Acyl-[acyl-carrier protein]. Acyl-[acyl-carrier protein] + NADP+ <=> trans-2,3-Dehydroacyl-[acyl-carrier protein] + NADPH + H+ (R01404, EC 1.3.1.10). Catalysed by enoyl-[acyl-carrier protein] reductase I: M673_00060, M673_09640.
- Hexadecanoyl-[acp] + Malonyl-[acyl-carrier protein] => 3-Oxostearoyl-[acp]. Hexadecanoyl-[acp] + Malonyl-[acyl-carrier protein] <=> 3-Oxostearoyl-[acp] + Acyl-carrier protein + CO2 (R07762, EC 2.3.1.179, 2.3.1.41). Catalysed by 3-oxoacyl-[acyl-carrier-protein] synthase I: M673_00055; 3-oxoacyl-[acyl-carrier-protein] synthase II: M673_13055, M673_14140, M673_14145.
- 3-Oxostearoyl-[acp] <=> (3R)-3-Hydroxyoctadecanoyl-[acyl-carrier protein]. 3-Oxostearoyl-[acp] + NADPH + H+ <=> (3R)-3-Hydroxyoctadecanoyl-[acyl-carrier protein] + NADP+ (R07763, EC 1.1.1.100). Catalysed by 3-oxoacyl-[acyl-carrier protein] reductase: M673_00830, M673_04110, M673_06415, M673_13065, M673_22095.
- (3R)-3-Hydroxyoctadecanoyl-[acyl-carrier protein] <=> (2E)-Octadecenoyl-[acp]. (3R)-3-Hydroxyoctadecanoyl-[acyl-carrier protein] <=> (2E)-Octadecenoyl-[acp] + H2O (R07764, EC 2.3.1.-, 4.2.1.-). Catalysed by 3-hydroxyacyl-[acyl-carrier-protein] dehydratase: M673_11160.
- (2E)-Octadecenoyl-[acp] <=> Octadecanoyl-[acyl-carrier protein]. (2E)-Octadecenoyl-[acp] + NADH + H+ <=> Octadecanoyl-[acyl-carrier protein] + NAD+ (R07765, EC 1.3.1.9). Catalysed by enoyl-[acyl-carrier protein] reductase I: M673_00060, M673_09640.
- trans-Dec-2-enoyl-[acp] <=> cis-Dec-3-enoyl-[acp] (R07639, EC 5.3.3.14). Catalysed by 3-hydroxyacyl-[acyl-carrier protein] dehydratase / trans-2-decenoyl-[acyl-carrier protein] isomerase: M673_00050.
- Long-chain fatty acid => Long-chain acyl-CoA. ATP + Long-chain fatty acid + CoA <=> AMP + Diphosphate + Long-chain acyl-CoA (R00390, EC 6.2.1.3). Catalysed by long-chain-fatty-acid---CoA ligase: M673_01900.

## Other genes on the map
- M673_13060: acyl carrier protein [K02078]
- M673_18340: hypothetical protein [K02078]

This pathway is Fatty acid biosynthesis - Aureimonas sp. AU20.
KEGG pathway aua00061
Class: Metabolism > Lipid metabolism

## Modules complete in this genome
- beta-Oxidation, acyl-CoA synthesis (M00086)
- Fatty acid biosynthesis, initiation (M00082)
- Fatty acid biosynthesis, elongation (M00083)
